One subsystem of Caccovivens_sp930990975_corn_gapFilled_adapted (ParkinsonLab/Chicken_microbiome), a genome-scale metabolic model of an organism or community that the file does not name: 3 reactions and 2 genes.
The model file names no subsystems; reactions are grouped by the subsystem or pathway that their identifiers have in BiGG, VMH, KEGG or MetaCyc, so a group may be only a fragment of its pathway.

1. Formate:tetrahydrofolate ligase (ADP-forming), EC 6.3.4.3
   ATP + Formate + Tetrahydrofolate -> ADP + Phosphate + 10-Formyltetrahydrofolate  (cytosol)
   Genes: k141_43_14636_13056

2. 5,10-Methenyltetrahydrofolate 5-hydrolase(decyclizing), EC 3.5.4.9
   H2O + 5-10-Methenyltetrahydrofolate <-> H+ + 10-Formyltetrahydrofolate  (cytosol)
   Genes: k141_28_23750_22935

3. 5,10-methylenetetrahydrofolate:NADP+ oxidoreductase, EC 1.5.1.5
   NADP + 5-10-Methylenetetrahydrofolate <-> NADPH + 5-10-Methenyltetrahydrofolate  (cytosol)
   Genes: k141_28_23750_22935

Genes: k141_43_14636_13056, k141_28_23750_22935

Subsystem: LWP-GS